Pathway: Purine metabolism - Sinorhizobium fredii NGR234
KEGG pathway rhi00230
Organism: Sinorhizobium fredii NGR234 (Prokaryotes > Bacteria > Alphaproteobacteria > Sinorhizobium)
Derived from the reference map by orthology, which does not show that the pathway is active here.
Class: Metabolism > Nucleotide metabolism

## De novo purine biosynthesis, PRPP + glutamine => IMP (module M00048, complete in this genome)
Step 1: 5-Phospho-alpha-D-ribose 1-diphosphate + L-Glutamine => 5-Phosphoribosylamine. 5-Phosphoribosylamine + Diphosphate + L-Glutamate <=> L-Glutamine + 5-Phospho-alpha-D-ribose 1-diphosphate + H2O (R01072, EC 2.4.2.14). Catalysed by amidophosphoribosyltransferase: NGR_c08750.
Step 2: 5-Phosphoribosylamine => 5'-Phosphoribosylglycinamide. ATP + 5-Phosphoribosylamine + Glycine <=> ADP + Orthophosphate + 5'-Phosphoribosylglycinamide (R04144, EC 6.3.4.13). Catalysed by phosphoribosylamine---glycine ligase: purD (NGR_c04740).
Step 3: 5'-Phosphoribosylglycinamide => 5'-Phosphoribosyl-N-formylglycinamide. 10-Formyltetrahydrofolate + 5'-Phosphoribosylglycinamide <=> Tetrahydrofolate + 5'-Phosphoribosyl-N-formylglycinamide (R04325, EC 2.1.2.2). Catalysed by phosphoribosylglycinamide formyltransferase 1: purN (NGR_c09320).
Step 4: 5'-Phosphoribosyl-N-formylglycinamide => 2-(Formamido)-N1-(5'-phosphoribosyl)acetamidine. ATP + 5'-Phosphoribosyl-N-formylglycinamide + L-Glutamine + H2O <=> ADP + Orthophosphate + 2-(Formamido)-N1-(5'-phosphoribosyl)acetamidine + L-Glutamate (R04463, EC 6.3.5.3). Catalysed by phosphoribosylformylglycinamidine synthase subunit PurS: purS (NGR_c16200); phosphoribosylformylglycinamidine synthase subunit PurQ / glutaminase: purQ (NGR_c16210); phosphoribosylformylglycinamidine synthase subunit PurL: purL (NGR_c16260).
Step 5: 2-(Formamido)-N1-(5'-phosphoribosyl)acetamidine => Aminoimidazole ribotide. ATP + 2-(Formamido)-N1-(5'-phosphoribosyl)acetamidine <=> ADP + Orthophosphate + Aminoimidazole ribotide (R04208, EC 6.3.3.1). Catalysed by phosphoribosylformylglycinamidine cyclo-ligase: NGR_c09330.
Step 6: Aminoimidazole ribotide => 5-Carboxyamino-1-(5-phospho-D-ribosyl)imidazole. ATP + Aminoimidazole ribotide + HCO3- <=> ADP + Orthophosphate + 5-Carboxyamino-1-(5-phospho-D-ribosyl)imidazole (R07404, EC 6.3.4.18). Catalysed by 5-(carboxyamino)imidazole ribonucleotide synthase: purK (NGR_c28310).
Step 7: 5-Carboxyamino-1-(5-phospho-D-ribosyl)imidazole <=> 1-(5-Phospho-D-ribosyl)-5-amino-4-imidazolecarboxylate (R07405, EC 5.4.99.18). Catalysed by 5-(carboxyamino)imidazole ribonucleotide mutase: NGR_c28300.
Step 8: 1-(5-Phospho-D-ribosyl)-5-amino-4-imidazolecarboxylate <=> 1-(5'-Phosphoribosyl)-5-amino-4-(N-succinocarboxamide)-imidazole. ATP + 1-(5-Phospho-D-ribosyl)-5-amino-4-imidazolecarboxylate + L-Aspartate <=> ADP + Orthophosphate + 1-(5'-Phosphoribosyl)-5-amino-4-(N-succinocarboxamide)-imidazole (R04591, EC 6.3.2.6). Catalysed by phosphoribosylaminoimidazole-succinocarboxamide synthase: purC (NGR_c16190).
Step 9: 1-(5'-Phosphoribosyl)-5-amino-4-(N-succinocarboxamide)-imidazole <=> 1-(5'-Phosphoribosyl)-5-amino-4-imidazolecarboxamide. 1-(5'-Phosphoribosyl)-5-amino-4-(N-succinocarboxamide)-imidazole <=> Fumarate + 1-(5'-Phosphoribosyl)-5-amino-4-imidazolecarboxamide (R04559, EC 4.3.2.2). Catalysed by adenylosuccinate lyase: NGR_c15170.
Step 10: 1-(5'-Phosphoribosyl)-5-amino-4-imidazolecarboxamide => 1-(5'-Phosphoribosyl)-5-formamido-4-imidazolecarboxamide. 10-Formyltetrahydrofolate + 1-(5'-Phosphoribosyl)-5-amino-4-imidazolecarboxamide <=> Tetrahydrofolate + 1-(5'-Phosphoribosyl)-5-formamido-4-imidazolecarboxamide (R04560, EC 2.1.2.3). Catalysed by phosphoribosylaminoimidazolecarboxamide formyltransferase / IMP cyclohydrolase: purH (NGR_c33280).
Step 11: 1-(5'-Phosphoribosyl)-5-formamido-4-imidazolecarboxamide <=> IMP. IMP + H2O <=> 1-(5'-Phosphoribosyl)-5-formamido-4-imidazolecarboxamide (R01127, EC 3.5.4.10). Catalysed by phosphoribosylaminoimidazolecarboxamide formyltransferase / IMP cyclohydrolase: purH.

## Adenine ribonucleotide degradation, AMP => Urate (module M00958, complete in this genome)
Step 1: AMP => IMP. Reaction R00181. No gene is listed for this step.
Step 2: IMP => Inosine. IMP + H2O <=> Inosine + Orthophosphate (R01126, EC 3.1.3.5). Catalysed by 5'/3'-nucleotidase: surE (NGR_c13750); 5'-nucleotidase / UDP-sugar diphosphatase: NGR_c28490.
Step 3: From the substrate of step 1: AMP => Adenosine. AMP + H2O <=> Adenosine + Orthophosphate (R00183, EC 3.1.3.5). Catalysed by 5'/3'-nucleotidase: surE; 5'-nucleotidase / UDP-sugar diphosphatase: NGR_c28490.
Step 4: Adenosine => Inosine. Adenosine + H2O <=> Inosine + Ammonia (R01560, EC 3.5.4.4). Catalysed by adenosine deaminase: NGR_c34590; purine-nucleoside/S-methyl-5'-thioadenosine phosphorylase / adenosine deaminase: NGR_c22940.
Step 5: Inosine <=> Hypoxanthine. Inosine + Orthophosphate <=> Hypoxanthine + alpha-D-Ribose 1-phosphate (R01863, EC 2.4.2.1). Catalysed by purine-nucleoside phosphorylase: deoD (NGR_c34540); purine-nucleoside/S-methyl-5'-thioadenosine phosphorylase / adenosine deaminase: NGR_c22940.
Step 6: Hypoxanthine => Xanthine. Hypoxanthine + NAD+ + H2O <=> Xanthine + NADH + H+ (R01768, EC 1.17.1.4). Catalysed by xanthine dehydrogenase YagR molybdenum-binding subunit: NGR_b01320, NGR_b04760; xanthine dehydrogenase YagS FAD-binding subunit: NGR_b04770, NGR_b01330; xanthine dehydrogenase small subunit: NGR_b12680, xdhA (NGR_c23860); xanthine dehydrogenase large subunit: NGR_b12690, xdhB (NGR_c23870); xanthine dehydrogenase YagT iron-sulfur-binding subunit: NGR_b04780, yagT (NGR_b01350).
Step 7: Xanthine => Urate. Xanthine + NAD+ + H2O <=> Urate + NADH + H+ (R02103, EC 1.17.1.4). Catalysed by xanthine dehydrogenase YagR molybdenum-binding subunit: NGR_b01320, NGR_b04760; xanthine dehydrogenase YagS FAD-binding subunit: NGR_b04770, NGR_b01330; xanthine dehydrogenase small subunit: NGR_b12680, xdhA; xanthine dehydrogenase large subunit: NGR_b12690, xdhB; xanthine dehydrogenase YagT iron-sulfur-binding subunit: NGR_b04780, yagT.

## Guanine ribonucleotide biosynthesis, IMP => GDP,GTP (module M00050, complete in this genome)
Step 1: IMP => Xanthosine 5'-phosphate. IMP + NAD+ + H2O <=> Xanthosine 5'-phosphate + NADH + H+ (R01130, EC 1.1.1.205). Catalysed by IMP dehydrogenase: NGR_c03770.
Step 2: Xanthosine 5'-phosphate => GMP. ATP + Xanthosine 5'-phosphate + Ammonia <=> AMP + Diphosphate + GMP (R01230, EC 6.3.5.2). Catalysed by GMP synthase (glutamine-hydrolysing): guaA (NGR_c36520), NGR_c32060. Alternatively: ATP + Xanthosine 5'-phosphate + L-Glutamine + H2O <=> AMP + Diphosphate + GMP + L-Glutamate (R01231, EC 6.3.5.2). Catalysed by GMP synthase (glutamine-hydrolysing): guaA, NGR_c32060.
Step 3: GMP <=> GDP. ATP + GMP <=> ADP + GDP (R00332, EC 2.7.4.8). Catalysed by guanylate kinase: NGR_c08970.
Step 4: GDP <=> GTP. ATP + GDP <=> ADP + GTP (R00330, EC 2.7.4.6). Catalysed by nucleoside-diphosphate kinase: NGR_c09130.

## Adenine ribonucleotide biosynthesis, IMP => ADP,ATP (module M00049, complete in this genome)
Step 1: IMP => N6-(1,2-Dicarboxyethyl)-AMP. GTP + IMP + L-Aspartate <=> GDP + Orthophosphate + N6-(1,2-Dicarboxyethyl)-AMP (R01135, EC 6.3.4.4). Catalysed by adenylosuccinate synthase: purA (NGR_c27680).
Step 2: N6-(1,2-Dicarboxyethyl)-AMP => AMP. N6-(1,2-Dicarboxyethyl)-AMP <=> Fumarate + AMP (R01083, EC 4.3.2.2). Catalysed by adenylosuccinate lyase: NGR_c15170.
Step 3: AMP <=> ADP. ATP + AMP <=> 2 ADP (R00127, EC 2.7.4.3). Catalysed by adenylate kinase: NGR_c06100, NGR_c12110.
Step 4: ADP <=> ATP. ATP + NDP <=> ADP + Nucleoside triphosphate (R00331, EC 2.7.4.6). Catalysed by nucleoside-diphosphate kinase: NGR_c09130.

## Guanine ribonucleotide degradation, GMP => Urate (module M00959, complete in this genome)
Step 1: GMP => Guanosine. GMP + H2O <=> Guanosine + Orthophosphate (R01227, EC 3.1.3.5). Catalysed by 5'/3'-nucleotidase: surE; 5'-nucleotidase / UDP-sugar diphosphatase: NGR_c28490.
Step 2: Guanosine <=> Guanine. Guanosine + Orthophosphate <=> Guanine + alpha-D-Ribose 1-phosphate (R02147, EC 2.4.2.1). Catalysed by purine-nucleoside phosphorylase: deoD; purine-nucleoside/S-methyl-5'-thioadenosine phosphorylase / adenosine deaminase: NGR_c22940.
Step 3: Guanine => Xanthine. Guanine + H2O <=> Xanthine + Ammonia (R01676, EC 3.5.4.3). Catalysed by guanine deaminase: guaD (NGR_c23930), NGR_b12730, NGR_c37080.
Step 4: Xanthine => Urate. Reaction R02103 (NGR_b01320, NGR_b04760, NGR_b04770, NGR_b01330, NGR_b12680, xdhA, NGR_b12690, xdhB, NGR_b04780, yagT), as in step 7 of module M00958.

## Deoxyribonucleotide biosynthesis, ADP/GDP/CDP/UDP => dATP/dGTP/dCTP/dUTP (module M00053, partly present)
Step 1: ADP => dADP. dADP + Thioredoxin disulfide + H2O <=> Thioredoxin + ADP (R02017, EC 1.17.4.1). Catalysed by ribonucleoside-diphosphate reductase alpha chain: nrd (NGR_c15550).
Step 2: dADP <=> dATP. ATP + dADP <=> ADP + dATP (R01137, EC 2.7.4.6). Catalysed by nucleoside-diphosphate kinase: NGR_c09130.
Step 3: New starting compound: GDP => dGDP. dGDP + Thioredoxin disulfide + H2O <=> GDP + Thioredoxin (R02019, EC 1.17.4.1). Catalysed by ribonucleoside-diphosphate reductase alpha chain: nrd.
Step 4: dGDP <=> dGTP. ATP + dGDP <=> ADP + dGTP (R01857, EC 2.7.4.6). Catalysed by nucleoside-diphosphate kinase: NGR_c09130.
Step 5: New starting compound: CDP => dCDP. dCDP + Thioredoxin disulfide + H2O <=> Thioredoxin + CDP (R02024, EC 1.17.4.1). Catalysed by ribonucleoside-diphosphate reductase alpha chain: nrd.
Step 6: dCDP => dCTP. ATP + dCDP <=> ADP + dCTP (R02326, EC 2.7.4.6). Catalysed by nucleoside-diphosphate kinase: NGR_c09130.
Step 7: New starting compound: UDP => dUDP. dUDP + Thioredoxin disulfide + H2O <=> Thioredoxin + UDP (R02018, EC 1.17.4.1). Catalysed by ribonucleoside-diphosphate reductase alpha chain: nrd.
Step 8: dUDP => dUTP. ATP + dUDP <=> ADP + dUTP (R02331, EC 2.7.4.6). Catalysed by nucleoside-diphosphate kinase: NGR_c09130.

## Further reactions
  5-Hydroxyisourate => 5-Hydroxy-2-oxo-4-ureido-2,5-dihydro-1H-imidazole-5-carboxylate. 5-Hydroxyisourate + H2O <=> 5-Hydroxy-2-oxo-4-ureido-2,5-dihydro-1H-imidazole-5-carboxylate (R06601, EC 3.5.2.17). Catalysed by 5-hydroxyisourate hydrolase: NGR_c23950, NGR_b12670.
  (S)-Allantoin <=> Allantoate. (S)-Allantoin + H2O <=> Allantoate (R02425, EC 3.5.2.5). Catalysed by allantoinase: NGR_c23980, NGR_b12660.
  D-Ribose 5-phosphate => 5-Phospho-alpha-D-ribose 1-diphosphate. ATP + D-Ribose 5-phosphate <=> AMP + 5-Phospho-alpha-D-ribose 1-diphosphate (R01049, EC 2.7.6.1). Catalysed by ribose-phosphate pyrophosphokinase: prsA (NGR_c22970).
  1-(5'-Phosphoribosyl)-5-amino-4-imidazolecarboxamide <=> 5-Amino-4-imidazolecarboxyamide. 1-(5'-Phosphoribosyl)-5-amino-4-imidazolecarboxamide + Diphosphate <=> 5-Amino-4-imidazolecarboxyamide + 5-Phospho-alpha-D-ribose 1-diphosphate (R04378, EC 2.4.2.7). Catalysed by adenine phosphoribosyltransferase: apt (NGR_c23300).
  AMP => Adenine. AMP + H2O <=> Adenine + D-Ribose 5-phosphate (R00182, EC 3.2.2.4). Catalysed by AMP nucleosidase: NGR_c08030.
  Adenine => Hypoxanthine. Adenine + H2O <=> Hypoxanthine + Ammonia (R01244, EC 3.5.4.2). Catalysed by adenine deaminase: adeC (NGR_c23700).
  Hypoxanthine => IMP. IMP + Diphosphate <=> Hypoxanthine + 5-Phospho-alpha-D-ribose 1-diphosphate (R01132, EC 2.4.2.8). Catalysed by hypoxanthine phosphoribosyltransferase: NGR_c26990.
  Adenine <=> Deoxyadenosine. Deoxyadenosine + Orthophosphate <=> Adenine + 2-Deoxy-D-ribose 1-phosphate (R02557, EC 2.4.2.1). Catalysed by purine-nucleoside phosphorylase: deoD.
  dAMP <=> dADP. ATP + dAMP <=> ADP + dADP (R01547, EC 2.7.4.3). Catalysed by adenylate kinase: NGR_c06100, NGR_c12110.
  dAMP <=> Deoxyadenosine. dAMP + H2O <=> Deoxyadenosine + Orthophosphate (R02088, EC 3.1.3.5, 3.1.3.89). Catalysed by 5'/3'-nucleotidase: surE; 5'-nucleotidase: NGR_c08550; 5'-nucleotidase / UDP-sugar diphosphatase: NGR_c28490.
  Deoxyadenosine => Deoxyinosine. Deoxyadenosine + H2O <=> Deoxyinosine + Ammonia (R02556, EC 3.5.4.4). Catalysed by adenosine deaminase: NGR_c34590.
  Deoxyinosine <=> Hypoxanthine. Deoxyinosine + Orthophosphate <=> Hypoxanthine + 2-Deoxy-D-ribose 1-phosphate (R02748, EC 2.4.2.1). Catalysed by purine-nucleoside phosphorylase: deoD.
  AMP <=> Adenine. AMP + Diphosphate <=> Adenine + 5-Phospho-alpha-D-ribose 1-diphosphate (R00190, EC 2.4.2.7). Catalysed by adenine phosphoribosyltransferase: apt.
  Adenosine <=> Adenine. Adenosine + Orthophosphate <=> Adenine + alpha-D-Ribose 1-phosphate (R01561, EC 2.4.2.1). Catalysed by purine-nucleoside phosphorylase: deoD; purine-nucleoside/S-methyl-5'-thioadenosine phosphorylase / adenosine deaminase: NGR_c22940.
  Xanthine => Xanthosine 5'-phosphate. Xanthosine 5'-phosphate + Diphosphate <=> Xanthine + 5-Phospho-alpha-D-ribose 1-diphosphate (R02142, EC 2.4.2.22, 2.4.2.8). Catalysed by hypoxanthine phosphoribosyltransferase: NGR_c26990; xanthine phosphoribosyltransferase: gpt (NGR_c14770).
  Xanthosine 5'-phosphate => Xanthosine. Xanthosine 5'-phosphate + H2O <=> Xanthosine + Orthophosphate (R02719, EC 3.1.3.5). Catalysed by 5'/3'-nucleotidase: surE; 5'-nucleotidase / UDP-sugar diphosphatase: NGR_c28490.
  Xanthosine <=> Xanthine. Xanthosine + Orthophosphate <=> Xanthine + alpha-D-Ribose 1-phosphate (R02297, EC 2.4.2.1). Catalysed by purine-nucleoside phosphorylase: deoD.
  (S)-Allantoin <=> (R)(-)-Allantoin (R03925, EC 5.1.99.3). Catalysed by allantoin racemase: NGR_c20710, NGR_b12800.
  (S)-Ureidoglycine => (S)-Ureidoglycolate. (S)-Ureidoglycine + H2O <=> (S)-Ureidoglycolate + Ammonia (R05554, EC 3.5.3.26). Catalysed by (S)-ureidoglycine aminohydrolase: NGR_b20460.
  (S)-Ureidoglycolate <=> Urea + Glyoxylate. (S)-Ureidoglycolate <=> Glyoxylate + Urea (R00776, EC 4.3.2.3). Catalysed by ureidoglycolate lyase: allA (NGR_c23960), NGR_b20380.
  Urea => HCO3- + Ammonia. Urea + 2 H2O <=> HCO3- + 2 Ammonia (R13420, EC 3.5.1.5). Catalysed by urease subunit alpha: ureC (NGR_c25000); urease subunit beta: ureB (NGR_c25030); urease subunit gamma: ureA (NGR_c25050).
  ATP => AMP. ATP + H2O <=> AMP + Diphosphate (R00087, EC 3.6.1.9). Catalysed by nucleoside triphosphate diphosphatase: NGR_c13030.
  ATP => 3',5'-Cyclic AMP. ATP <=> 3',5'-Cyclic AMP + Diphosphate (R00089, EC 4.6.1.1). Catalysed by adenylate cyclase: cyaD (NGR_c18230), NGR_b12300, NGR_b21170, cyaG (NGR_c29090), NGR_c35920, NGR_b10930, NGR_c09400, NGR_b08240, cyaF (NGR_c28120), NGR_c24290, NGR_c01040, cyaC (NGR_c24800), NGR_b07120, NGR_b05760, NGR_b05460, NGR_b08450, NGR_b15310, NGR_b15420, NGR_b06050, NGR_b03350, NGR_b01410, NGR_b09620, NGR_b01650, NGR_c29350, NGR_c34440, NGR_b00310.
  3',5'-Cyclic AMP => AMP. 3',5'-Cyclic AMP + H2O <=> AMP (R00191, EC 3.1.4.53). Catalysed by 3',5'-cyclic-AMP phosphodiesterase: NGR_c01000.
  Guanine => GMP. GMP + Diphosphate <=> Guanine + 5-Phospho-alpha-D-ribose 1-diphosphate (R01229, EC 2.4.2.22, 2.4.2.8). Catalysed by hypoxanthine phosphoribosyltransferase: NGR_c26990; xanthine phosphoribosyltransferase: gpt.
  dGTP => dGMP. dGTP + H2O <=> dGMP + Diphosphate (R01855, EC 3.6.1.-). Catalysed by XTP/dITP diphosphohydrolase: NGR_c00080.
  dGMP <=> Deoxyguanosine. dGMP + H2O <=> Deoxyguanosine + Orthophosphate (R01968, EC 3.1.3.5, 3.1.3.89). Catalysed by 5'/3'-nucleotidase: surE; 5'-nucleotidase: NGR_c08550; 5'-nucleotidase / UDP-sugar diphosphatase: NGR_c28490.
  dGMP <=> dGDP. ATP + dGMP <=> ADP + dGDP (R02090, EC 2.7.4.8). Catalysed by guanylate kinase: NGR_c08970.
  N6-Succino-2-amino-2'-deoxyadenylate => dZMP. N6-Succino-2-amino-2'-deoxyadenylate <=> dZMP + Fumarate (R12851, EC 4.3.2.2). Catalysed by adenylosuccinate lyase: NGR_c15170.
  dZMP => dZDP. dZMP + ATP <=> dZDP + ADP (R12852, EC 2.7.4.8). Catalysed by guanylate kinase: NGR_c08970.
  dZDP => dZTP. dZDP + ATP <=> dZTP + ADP (R12853, EC 2.7.4.6). Catalysed by nucleoside-diphosphate kinase: NGR_c09130.
  Deoxyguanosine <=> Guanine. Deoxyguanosine + Orthophosphate <=> Guanine + 2-Deoxy-D-ribose 1-phosphate (R01969, EC 2.4.2.1). Catalysed by purine-nucleoside phosphorylase: deoD.
  dGTP => Deoxyguanosine. dGTP + H2O <=> Deoxyguanosine + Triphosphate (R01856, EC 3.1.5.1). Catalysed by dGTPase: dgt (NGR_c13640).
  GTP => GMP. GTP + H2O <=> GMP + Diphosphate (R00426, EC 3.6.1.9). Catalysed by nucleoside triphosphate diphosphatase: NGR_c13030.
  GTP => Guanosine 3'-diphosphate 5'-triphosphate. ATP + GTP <=> AMP + Guanosine 3'-diphosphate 5'-triphosphate (R00429, EC 2.7.6.5). Catalysed by GTP diphosphokinase / guanosine-3',5'-bis(diphosphate) 3'-diphosphatase: NGR_c08240.
  Guanosine 3'-diphosphate 5'-triphosphate <=> Guanosine 3',5'-bis(diphosphate). Guanosine 3'-diphosphate 5'-triphosphate + H2O <=> Guanosine 3',5'-bis(diphosphate) + Orthophosphate (R03409, EC 3.6.1.11, 3.6.1.40). Catalysed by exopolyphosphatase / guanosine-5'-triphosphate,3'-diphosphate pyrophosphatase: NGR_c09370, NGR_c03720.
  Guanosine 3',5'-bis(diphosphate) <=> GDP. Guanosine 3',5'-bis(diphosphate) + H2O <=> GDP + Diphosphate (R00336, EC 3.1.7.2). Catalysed by GTP diphosphokinase / guanosine-3',5'-bis(diphosphate) 3'-diphosphatase: NGR_c08240.
  GTP => 3',5'-Cyclic GMP. GTP <=> 3',5'-Cyclic GMP + Diphosphate (R00434, EC 4.6.1.1). Catalysed by adenylate cyclase: cyaD, NGR_b12300, NGR_b21170, cyaG, NGR_c35920, NGR_b10930, NGR_c09400, NGR_b08240, cyaF, NGR_c24290, NGR_c01040, cyaC, NGR_b07120, NGR_b05760, NGR_b05460, NGR_b08450, NGR_b15310, NGR_b15420, NGR_b06050, NGR_b03350, NGR_b01410, NGR_b09620, NGR_b01650, NGR_c29350, NGR_c34440, NGR_b00310.
  IDP <=> ITP. ATP + IDP <=> ADP + ITP (R00722, EC 2.7.4.6). Catalysed by nucleoside-diphosphate kinase: NGR_c09130.
  ITP => IMP. ITP + H2O <=> IMP + Diphosphate (R00720, EC 3.6.1.66). Catalysed by XTP/dITP diphosphohydrolase: NGR_c00080; nucleoside triphosphate diphosphatase: NGR_c13030.
  alpha-D-Ribose 1-phosphate <=> D-Ribose 5-phosphate (R01057, EC 5.4.2.2, 5.4.2.7). Catalysed by phosphoglucomutase: NGR_c28980; phosphopentomutase: deoB (NGR_c34600); phosphomannomutase / phosphoglucomutase: manB (NGR_b13930).
  XTP => Xanthosine 5'-phosphate. XTP + H2O <=> Xanthosine 5'-phosphate + Diphosphate (R02720, EC 3.6.1.66). Catalysed by XTP/dITP diphosphohydrolase: NGR_c00080.
  dIDP <=> dITP. ATP + dIDP <=> ADP + dITP (R03530, EC 2.7.4.6). Catalysed by nucleoside-diphosphate kinase: NGR_c09130.
  dITP => 2'-Deoxyinosine 5'-phosphate. dITP + H2O <=> 2'-Deoxyinosine 5'-phosphate + Diphosphate (R03531, EC 3.6.1.66). Catalysed by XTP/dITP diphosphohydrolase: NGR_c00080.
  2',3'-Cyclic AMP => 3'-AMP. 2',3'-Cyclic AMP + H2O <=> 3'-AMP (R03537, EC 3.1.4.16). Catalysed by 2',3'-cyclic-nucleotide 2'-phosphodiesterase / 3'-nucleotidase: NGR_c14900; 2',3'-cyclic-nucleotide 2'-phosphodiesterase: NGR_c27990.
  3'-AMP => Adenosine. 3'-AMP + H2O <=> Adenosine + Orthophosphate (R01562, EC 3.1.3.6). Catalysed by 2',3'-cyclic-nucleotide 2'-phosphodiesterase / 3'-nucleotidase: NGR_c14900; 5'/3'-nucleotidase: surE.
  2',3'-Cyclic GMP => Guanosine 3'-phosphate. 2',3'-Cyclic GMP + H2O <=> Guanosine 3'-phosphate (R05135, EC 3.1.4.16). Catalysed by 2',3'-cyclic-nucleotide 2'-phosphodiesterase / 3'-nucleotidase: NGR_c14900; 2',3'-cyclic-nucleotide 2'-phosphodiesterase: NGR_c27990.
  Guanosine 3'-phosphate => Guanosine. Guanosine 3'-phosphate + H2O <=> Guanosine + Orthophosphate (R02148, EC 3.1.3.6). Catalysed by 2',3'-cyclic-nucleotide 2'-phosphodiesterase / 3'-nucleotidase: NGR_c14900; 5'/3'-nucleotidase: surE.
  Sulfate => Adenylyl sulfate. ATP + Sulfate <=> Diphosphate + Adenylyl sulfate (R00529, EC 2.7.7.4). Catalysed by bifunctional enzyme CysN/CysC: nodQ (NGR_b11880); sulfate adenylyltransferase subunit 1: cysN (NGR_c06940); sulfate adenylyltransferase subunit 2: cysD (NGR_c06950), nodP (NGR_b11870).
  Adenylyl sulfate => 3'-Phosphoadenylyl sulfate. ATP + Adenylyl sulfate <=> ADP + 3'-Phosphoadenylyl sulfate (R00509, EC 2.7.1.25). Catalysed by bifunctional enzyme CysN/CysC: nodQ.

## Modules complete in this genome
  De novo purine biosynthesis, PRPP + glutamine => IMP (M00048)
  Adenine ribonucleotide biosynthesis, IMP => ADP,ATP (M00049)
  Guanine ribonucleotide biosynthesis, IMP => GDP,GTP (M00050)
  PRPP biosynthesis, ribose-5P => PRPP (M00005)
  Guanine ribonucleotide degradation, GMP => Urate (M00959)
  Adenine ribonucleotide degradation, AMP => Urate (M00958)
